# Aminobenzoate degradation - Sphingomonas sp. LK11
KEGG pathway splk00627
Organism: Sphingomonas sp. LK11 (Prokaryotes > Bacteria > Alphaproteobacteria > Sphingomonas)
Genes are placed on KEGG's reference pathway by orthology. The organism may not use every step.
Class: Metabolism > Xenobiotics biodegradation and metabolism

[Reactions]
* Anthraniloyl-CoA => 2-Amino-5-oxocyclohex-1-enecarbonyl-CoA. Anthraniloyl-CoA + Oxygen + 2 NADH + 2 H+ <=> 2-Amino-5-oxocyclohex-1-enecarbonyl-CoA + H2O + 2 NAD+ (R03998, EC 1.14.13.40). Catalysed by anthraniloyl-CoA monooxygenase: AV944_07730.
* Anthraniloyl-CoA => 2-Amino-5-oxocyclohex-1-enecarbonyl-CoA. Anthraniloyl-CoA + Oxygen + 2 NADPH + 2 H+ <=> 2-Amino-5-oxocyclohex-1-enecarbonyl-CoA + H2O + 2 NADP+ (R03999, EC 1.14.13.40). Catalysed by anthraniloyl-CoA monooxygenase: AV944_07730.
* Benzoyl phosphate => Benzoate. Benzoyl phosphate + H2O <=> Benzoate + Orthophosphate (R01421, EC 3.6.1.7). Catalysed by acylphosphatase: AV944_02190.
* Crotonoyl-CoA => (S)-3-Hydroxybutanoyl-CoA. (S)-3-Hydroxybutanoyl-CoA <=> Crotonoyl-CoA + H2O (R03026, EC 4.2.1.17). Catalysed by enoyl-CoA hydratase: AV944_16605.
* Benzonitrile => Benzoate. Benzonitrile + 2 H2O <=> Benzoate + Ammonia (R05591, EC 3.5.5.1). Catalysed by nitrilase: AV944_07755.
